A KEGG organism pathway
Organism: Novosphingobium sp. THN1 (Prokaryotes > Bacteria > Alphaproteobacteria > Novosphingobium)
The steps and any description are KEGG's general ones. This genome's genes are matched to them by orthology.
Only part of this genome's gene assignments is listed here.

Reactions:
  UDP-glucose => UDP-glucuronate. UDP-glucose + H2O + 2 NAD+ <=> UDP-glucuronate + 2 NADH + 2 H+ (R00286, EC 1.1.1.22). Catalysed by UDPglucose 6-dehydrogenase: C7W88_04035.
  beta-D-Glucuronoside => D-Glucuronate. H2O + beta-D-Glucuronoside <=> D-Glucuronate + Alcohol (R01478, EC 3.2.1.31). Catalysed by beta-glucuronidase: C7W88_19570.
  L-Galactose => L-Galactono-1,4-lactone. L-Galactose + NAD+ <=> L-Galactono-1,4-lactone + NADH + H+ (R07675, EC 1.1.1.122). Catalysed by D-threo-aldose 1-dehydrogenase: C7W88_09355.
  D-Glucuronolactone <=> D-Glucarate. D-Glucuronolactone + NAD+ + 2 H2O <=> D-Glucarate + NADH + H+ (R02957, EC 1.2.1.3). Catalysed by aldehyde dehydrogenase (NAD+): C7W88_02945, C7W88_09635, C7W88_15340, C7W88_20095.
  2,5-Dioxopentanoate <=> 2-Oxoglutarate. 2,5-Dioxopentanoate + NADP+ + H2O <=> 2-Oxoglutarate + NADPH + H+ (R00264, EC 1.2.1.26, 1.2.1.3). Catalysed by aldehyde dehydrogenase (NAD+): C7W88_02945, C7W88_09635, C7W88_15340, C7W88_20095; 2,5-dioxopentanoate dehydrogenase: C7W88_19925.

Name of this pathway: Ascorbate and aldarate metabolism - Novosphingobium sp. THN1
KEGG pathway not00053
Class: Metabolism > Carbohydrate metabolism
